One subsystem of Pseudomonas_aeruginosa_PAO1_SEED_model (yw595/SEED), a genome-scale metabolic model of Pseudomonas aeruginosa PAO1: 7 reactions and 14 genes.

reaction | equation | compartment | EC | gene rule | PMID
Phosphoenolpyruvate:D-erythrose-4-phosphate | H2O + Phosphoenolpyruvate + D-Erythrose4-phosphate => Phosphate + H+ + DAHP | cytosol | 4.1.2.15 | (peg.1751) or (peg.1902) or (peg.2843) or (peg.2943) or (peg.3166) or (peg.4211) | -
2-Dehydro-3-deoxy-D-arabino-heptonate 7-phosphate phosphate-lyase | DAHP => Phosphate + H+ + 5-Dehydroquinate | cytosol | 4.2.3.4 | peg.5035 | -
3-Dehydroquinate hydro-lyase | 5-Dehydroquinate => H2O + 3-Dehydroshikimate | cytosol | 4.2.1.10 | (peg.246) or (peg.4843) | -
Shikimate:NADP+ 5-oxidoreductase | NADP + Shikimate <=> NADPH + H+ + 3-Dehydroshikimate | cytosol | 1.1.1.282 | (peg.245) or (peg.25) | -
ATP:shikimate 3-phosphotransferase | ATP + Shikimate <=> ADP + 3-phosphoshikimate | cytosol | 2.7.1.71 | peg.5036 | -
Phosphoenolpyruvate:3-phosphoshikimate | Phosphoenolpyruvate + 3-phosphoshikimate <=> Phosphate + H+ + 5-O--1-Carboxyvinyl-3-phosphoshikimate | cytosol | 2.5.1.19 | peg.3164 | -
5-O-(1-Carboxyvinyl)-3-phosphoshikimate phosphate-lyase | 5-O--1-Carboxyvinyl-3-phosphoshikimate => Phosphate + H+ + Chorismate | cytosol | 4.2.3.5 | peg.1682 | -

Subsystem: Common Pathway For Synthesis of Aromatic Compounds (DAHP synthase to chorismate)